glycine biosynthesis II in an organism or community that the file does not name
Subsystem of HS (PaulineGHG/aucomana), a genome-scale metabolic model of an organism or community that the file does not name. It holds 3 reactions and 5 genes.

- glycine + H+ + a [glycine-cleavage complex H protein] N6-[(R)-lipoyl]-L-lysine ⇌ a [glycine-cleavage complex H protein] N6-aminomethyldihydrolipoyl-L-lysine + CO2 in the cytosol. glycine dehydrogenase (decarboxylating), encoded by (CP000802_1_3058) or (CP000802_1_3057) or (CP000802_1_3059).
- a [glycine-cleavage complex H protein] N6-aminomethyldihydrolipoyl-L-lysine + a tetrahydrofolate ⇌ a [glycine-cleavage complex H protein] N6-dihydrolipoyl-L-lysine + a 5,10-methylenetetrahydrofolate + ammonium in the cytosol. glycine cleavage system H protein, encoded by (CP000802_1_3058) or (CP000802_1_3059) or (CP000802_1_3057).
- a [glycine-cleavage complex H protein] N6-dihydrolipoyl-L-lysine + NAD+ ⇌ a [glycine-cleavage complex H protein] N6-[(R)-lipoyl]-L-lysine + NADH + H+ in the cytosol. glycine cleavage system H protein, encoded by (CP000802_1_3057) or (CP000802_1_3058) or (CP000802_1_0120) or (CP000802_1_3059) or (CP000802_1_0117).

Genes: CP000802_1_3058, CP000802_1_3057, CP000802_1_3059, CP000802_1_0120, CP000802_1_0117